Chlorocyclohexane and chlorobenzene degradation in Streptococcus pneumoniae AP200
Subsystem of 574093.3 (emmamglass/Bacterial_Pathogens_GENRE_Database), a genome-scale metabolic model of Streptococcus pneumoniae AP200. It holds 11 reactions and 4 genes.
The model file names no subsystems; reactions are grouped by the subsystem or pathway that their identifiers have in BiGG, VMH, KEGG or MetaCyc, so a group may be only a fragment of its pathway.
The model names genes by KEGG entries, such as bcir:C2I06_20200. These are probably homologs, not this organism's own genes.

reaction | equation | compartment | EC | gene rule | PMID
Chloroacetic acid halidohydrolase | Chloroacetic acid + H2O ⇌ Cl- + Glycolate + H+ | cytosol | 3.8.1.2, 3.8.1.3 | bcir:C2I06_20200 | -
LINB2-RXN | 2,4,5-Trichloro-2,5-cyclohexadiene-1-ol + H2O ⇌ 2,5-Dichloro-2,5-cyclohexadiene-1,4-diol + H+ + Cl- | cytosol | 3.8.1.5 | dia:Dtpsy_1592 | -
1,3,4,6-Tetrachloro-1,4-cyclohexadiene chlorohydrolase | 1,3,4,6-Tetrachloro-1,4-cyclohexadiene + H2O ⇌ H+ + Cl- + 2,4,5-Trichloro-2,5-cyclohexadiene-1-ol | cytosol | 3.8.1.5 | dia:Dtpsy_1592 | -
beta-hexachlorocyclohexane halidohydrolase | beta-BHC + H2O ⇌ beta-2,3,4,5,6-Pentachlorocyclohexanol + H+ + Cl- | cytosol | 3.8.1.5 | dia:Dtpsy_1592 | -
beta-2,3,4,5,6-Pentachlorocyclohexanol halidohydrolase | H2O + beta-2,3,4,5,6-Pentachlorocyclohexanol ⇌ beta-2,3,5,6-Tetrachloro-1,4-cyclohexanediol + H+ + Cl- | cytosol | 3.8.1.5 | dia:Dtpsy_1592 | -
rxn03706 | 4-Chlorocatechol + O2 → 5-Chloro-2-hydroxymuconic semialdehyde + H+ | cytosol | 1.13.11.2 | spn:SP_0073 | -
4-carboxymethylenebut-2-en-4-olide lactonohydrolase | trans-4-Carboxymethylenebut-2-en-4-olide + H2O ⇌ Maleylacetate + H+ | cytosol | 3.1.1.45 | llu:AKJ09_01258 | -
4-Carboxymethylenebut-2-en-4-olide lactonohydrolase | 4-Carboxymethylenebut-2-en-4-olide + H2O ⇌ H+ + Maleylacetate | cytosol | 3.1.1.45 | llu:AKJ09_01258 | -
4-carboxymethylenebut-2-en-4-olide lactonohydrolase | 2,5-Dichloro-carboxymethylenebut-2-en-4-olide + H2O → 2,5-Dichloro-4-oxohex-2-enedioate + H+ | cytosol | 3.1.1.45 | llu:AKJ09_01258 | -
2,3,5-trichlorodienelactone lactonohydrolase | 2,3,5-Trichlorodienelactone + H2O → 2,3,5-Trichloromaleylacetate + H+ | cytosol | 3.1.1.45 | llu:AKJ09_01258 | -
Protoanemonin lactonohydrolase | Protoanemonin + H2O ⇌ cis-Acetylacrylate + H+ | cytosol | 3.1.1.45 | llu:AKJ09_01258 | -